A KEGG organism pathway
Organism: Trachymyrmex septentrionalis (Eukaryotes > Animals > Insects > Hymenoptera)
Genes are placed on KEGG's reference pathway by orthology. The organism may not use every step.
Only part of this genome's gene assignments is listed here. (part 2 of 2)

Further reactions:
  Phosphatidylethanolamine <=> 1,2-Diacyl-sn-glycerol. Phosphatidylethanolamine + H2O <=> 1,2-Diacyl-sn-glycerol + Ethanolamine phosphate (R02052, EC 3.1.4.62). Catalysed by sphingomyelin synthase / ceramide phosphoethanolamine synthase / phosphatidylethanolamine phospholipase C: 108748762; ceramide phosphoethanolamine synthase / phosphatidylethanolamine phospholipase C: SMSr (108755056).
  Phosphatidylethanolamine <=> 1,2-Diacyl-sn-glycerol. CDP-ethanolamine + 1,2-Diacyl-sn-glycerol <=> CMP + Phosphatidylethanolamine (R02057, EC 2.7.8.1). Catalysed by ethanolaminephosphotransferase: 108746921; choline/ethanolamine phosphotransferase: bbc (108748368).
  ADP <=> ATP. ATP + NDP <=> ADP + Nucleoside triphosphate (R00331, EC 2.7.4.6). Catalysed by nucleoside-diphosphate kinase: awd (108752995).
  L-Ornithine <=> L-Glutamate 5-semialdehyde. L-Ornithine + 2-Oxoglutarate <=> L-Glutamate 5-semialdehyde + L-Glutamate (R00667, EC 2.6.1.13). Catalysed by ornithine--oxo-acid transaminase: Oat (108747216).
  L-Glutamate 5-semialdehyde <=> L-Glutamyl 5-phosphate. L-Glutamate 5-semialdehyde + Orthophosphate + NADP+ <=> L-Glutamyl 5-phosphate + NADPH + H+ (R03313, EC 1.2.1.41). Catalysed by delta-1-pyrroline-5-carboxylate synthetase: P5CS.
  L-Ornithine <=> Putrescine. L-Ornithine <=> Putrescine + CO2 (R00670, EC 4.1.1.17). Catalysed by ornithine decarboxylase: 108754882.
  S-Adenosylmethioninamine + Putrescine <=> Spermidine. S-Adenosylmethioninamine + Putrescine <=> 5'-Methylthioadenosine + Spermidine (R01920, EC 2.5.1.16). Catalysed by spermidine synthase: SpdS (108749166).
  sn-Glycerol 3-phosphate <=> Glycerone phosphate. sn-Glycerol 3-phosphate + FAD <=> Glycerone phosphate + FADH2 (R00848, EC 1.1.5.3). Catalysed by glycerol-3-phosphate dehydrogenase: Gpo1 (108750675).
  sn-Glycerol 3-phosphate <=> 1-Acyl-sn-glycerol 3-phosphate. sn-Glycerol 3-phosphate + Acyl-CoA <=> 1-Acyl-sn-glycerol 3-phosphate + CoA (R00851, EC 2.3.1.15). Catalysed by glycerol-3-phosphate O-acyltransferase 1/2: mino (108753731).
  D-Ribulose 5-phosphate <=> D-Xylulose 5-phosphate (R01529, EC 5.1.3.1). Catalysed by ribulose-phosphate 3-epimerase: Rpe (108749675).
  2-Polyprenyl-6-methoxy-1,4-benzoquinone <=> 2-Polyprenyl-3-methyl-6-methoxy-1,4-benzoquinone. 2-Polyprenyl-6-methoxy-1,4-benzoquinone + S-Adenosyl-L-methionine <=> 2-Polyprenyl-3-methyl-6-methoxy-1,4-benzoquinone + S-Adenosyl-L-homocysteine (R08774). Catalysed by 2-methoxy-6-polyprenyl-1,4-benzoquinol methylase: Coq5.
  2-Polyprenyl-3-methyl-6-methoxy-1,4-benzoquinone <=> 2-Polyprenyl-3-methyl-5-hydroxy-6-methoxy-1,4-benzoquinone. 2-Polyprenyl-3-methyl-6-methoxy-1,4-benzoquinone + NADH + Oxygen <=> 2-Polyprenyl-3-methyl-5-hydroxy-6-methoxy-1,4-benzoquinone + NAD+ + H2O (R13408, EC 1.14.13.253). Catalysed by 3-demethoxyubiquinone 3-hydroxylase (NADH): Coq7 (108753187).
  D-Fructose 6-phosphate <=> D-Fructose 1,6-bisphosphate. ATP + D-Fructose 6-phosphate <=> ADP + D-Fructose 1,6-bisphosphate (R00756, EC 2.7.1.11). Catalysed by 6-phosphofructokinase 1: Pfk (108754558).
  D-Fructose 1,6-bisphosphate <=> Glycerone phosphate + D-Glyceraldehyde 3-phosphate (R01068, EC 4.1.2.13). Catalysed by fructose-bisphosphate aldolase, class I: Ald1 (108753115).
  D-Glyceraldehyde 3-phosphate <=> Glycerone phosphate (R01015, EC 5.3.1.1). Catalysed by triosephosphate isomerase (TIM): Tpi (108752271).
  D-Glyceraldehyde 3-phosphate <=> 3-Phospho-D-glyceroyl phosphate. D-Glyceraldehyde 3-phosphate + Orthophosphate + NAD+ <=> 3-Phospho-D-glyceroyl phosphate + NADH + H+ (R01061, EC 1.2.1.12). Catalysed by glyceraldehyde 3-phosphate dehydrogenase (phosphorylating): 108754626.
  D-Glyceraldehyde 3-phosphate + D-Fructose 6-phosphate <=> D-Erythrose 4-phosphate + D-Xylulose 5-phosphate. D-Fructose 6-phosphate + D-Glyceraldehyde 3-phosphate <=> D-Erythrose 4-phosphate + D-Xylulose 5-phosphate (R01067, EC 2.2.1.1). Catalysed by transketolase: 108749012.
  D-Glyceraldehyde 3-phosphate + Sedoheptulose 7-phosphate <=> D-Xylulose 5-phosphate + D-Ribose 5-phosphate. Sedoheptulose 7-phosphate + D-Glyceraldehyde 3-phosphate <=> D-Ribose 5-phosphate + D-Xylulose 5-phosphate (R01641, EC 2.2.1.1). Catalysed by transketolase: 108749012.
  D-Ribose 5-phosphate <=> 5-Phospho-alpha-D-ribose 1-diphosphate. ATP + D-Ribose 5-phosphate <=> AMP + 5-Phospho-alpha-D-ribose 1-diphosphate (R01049, EC 2.7.6.1). Catalysed by ribose-phosphate pyrophosphokinase: Prps (108746158).
  D-Ribose 5-phosphate <=> D-Ribulose 5-phosphate (R01056, EC 5.3.1.6). Catalysed by ribose 5-phosphate isomerase A: Rpi (108751061).
  D-Glyceraldehyde 3-phosphate + Sedoheptulose 7-phosphate <=> D-Erythrose 4-phosphate + D-Fructose 6-phosphate. Sedoheptulose 7-phosphate + D-Glyceraldehyde 3-phosphate <=> D-Erythrose 4-phosphate + D-Fructose 6-phosphate (R08575, EC 2.2.1.2). Catalysed by transaldolase: Taldo (108751908).
  D-Fructose 6-phosphate <=> D-Fructose 1,6-bisphosphate. D-Fructose 1,6-bisphosphate + H2O <=> D-Fructose 6-phosphate + Orthophosphate (R00762, EC 3.1.3.11). Catalysed by fructose-1,6-bisphosphatase I: fbp (108749948).
  L-2-Aminoadipate <=> 2-Oxoadipate. L-2-Aminoadipate + 2-Oxoglutarate <=> 2-Oxoadipate + L-Glutamate (R01939, EC 2.6.1.39). Catalysed by kynurenine/2-aminoadipate aminotransferase: 108747475.
  2-Oxoadipate <=> Glutaryl-CoA. 2-Oxoadipate + CoA + NAD+ <=> Glutaryl-CoA + CO2 + NADH + H+ (R01933, EC 1.2.1.-). Catalysed by dihydrolipoyl dehydrogenase: 108750578; 2-oxoglutarate dehydrogenase E2 component (dihydrolipoamide succinyltransferase): 108754732; 2-oxoadipate dehydrogenase E1 component: 108753054.
  Glutaryl-CoA <=> Crotonoyl-CoA. Glutaryl-CoA + Electron-transferring flavoprotein <=> Crotonoyl-CoA + Reduced electron-transferring flavoprotein + CO2 (R02488, EC 1.3.8.6). Catalysed by glutaryl-CoA dehydrogenase: 108754437.
  L-2-Aminoadipate 6-semialdehyde <=> N6-(L-1,3-Dicarboxypropyl)-L-lysine. N6-(L-1,3-Dicarboxypropyl)-L-lysine + NAD+ + H2O <=> L-Glutamate + L-2-Aminoadipate 6-semialdehyde + NADH + H+ (R02313, EC 1.5.1.9). Catalysed by alpha-aminoadipic semialdehyde synthase: LKRSDH (108754766).
  N6-(L-1,3-Dicarboxypropyl)-L-lysine <=> L-Lysine. N6-(L-1,3-Dicarboxypropyl)-L-lysine + NADP+ + H2O <=> L-Lysine + 2-Oxoglutarate + NADPH + H+ (R00716, EC 1.5.1.8). Catalysed by alpha-aminoadipic semialdehyde synthase: LKRSDH.
  L-2-Aminoadipate <=> L-2-Aminoadipate 6-semialdehyde. L-2-Aminoadipate 6-semialdehyde + NAD+ + H2O <=> L-2-Aminoadipate + NADH + H+ (R03102, EC 1.2.1.31). Catalysed by aldehyde dehydrogenase family 7 member A1: Aldh7A1.
  L-2-Aminoadipate <=> L-2-Aminoadipate 6-semialdehyde. L-2-Aminoadipate 6-semialdehyde + NADP+ + H2O <=> L-2-Aminoadipate + NADPH + H+ (R03103, EC 1.2.1.31). Catalysed by aldehyde dehydrogenase family 7 member A1: Aldh7A1.
  S-Adenosyl-L-methionine <=> S-Adenosylmethioninamine. S-Adenosyl-L-methionine + H+ <=> S-Adenosylmethioninamine + CO2 (R00178, EC 4.1.1.50). Catalysed by S-adenosylmethionine decarboxylase: SamDC (108749778).
  L-Arginine <=> Urea + L-Ornithine. L-Arginine + H2O <=> L-Ornithine + Urea (R00551, EC 3.5.3.1). Catalysed by arginase: arg (108754312).
  L-Arginine <=> L-Citrulline. 2 L-Arginine + 4 Oxygen + 3 NADPH + 3 H+ <=> 2 Nitric oxide + 2 L-Citrulline + 3 NADP+ + 4 H2O (R00557, EC 1.14.13.39). Catalysed by nitric-oxide synthase, brain: Nos (108747675).
  Isocitrate <=> Oxalosuccinate. Isocitrate + NADP+ <=> Oxalosuccinate + NADPH + H+ (R01899, EC 1.1.1.42). Catalysed by isocitrate dehydrogenase: Idh (108755932).
  Oxalosuccinate <=> 2-Oxoglutarate. Oxalosuccinate <=> 2-Oxoglutarate + CO2 (R00268, EC 1.1.1.42). Catalysed by isocitrate dehydrogenase: Idh.
  (S)-Malate <=> Fumarate. (S)-Malate <=> Fumarate + H2O (R01082, EC 4.2.1.2). Catalysed by fumarate hydratase, class II: 108753066.
  D-Glucose 1-phosphate <=> alpha-D-Glucose 6-phosphate (R00959, EC 5.4.2.2). Catalysed by phosphoglucomutase: Pgm1 (108749672); phosphoglucomutase / phosphopentomutase: Pgm2a (108750311).
  alpha-D-Glucose 6-phosphate <=> beta-D-Glucose 6-phosphate (R02739, EC 5.1.3.15, 5.3.1.9). Catalysed by glucose-6-phosphate 1-epimerase: 108754975; glucose-6-phosphate isomerase: Pgi (108757302).
  beta-D-Glucose 6-phosphate <=> D-Glucono-1,5-lactone 6-phosphate. beta-D-Glucose 6-phosphate + NADP+ <=> D-Glucono-1,5-lactone 6-phosphate + NADPH + H+ (R02736, EC 1.1.1.363, 1.1.1.49). Catalysed by glucose-6-phosphate 1-dehydrogenase: Zw (108751829).
  D-Glucono-1,5-lactone 6-phosphate <=> 6-Phospho-D-gluconate. D-Glucono-1,5-lactone 6-phosphate + H2O <=> 6-Phospho-D-gluconate (R02035, EC 3.1.1.31). Catalysed by 6-phosphogluconolactonase: Pgls (108756217).
  6-Phospho-D-gluconate <=> D-Ribulose 5-phosphate. 6-Phospho-D-gluconate + NADP+ <=> D-Ribulose 5-phosphate + CO2 + NADPH + H+ (R01528, EC 1.1.1.44). Catalysed by 6-phosphogluconate dehydrogenase: Pgd (108750004).
  6-Phospho-D-gluconate <=> D-Ribulose 5-phosphate. 6-Phospho-D-gluconate + NAD+ <=> D-Ribulose 5-phosphate + CO2 + NADH + H+ (R10221, EC 1.1.1.343). Catalysed by 6-phosphogluconate dehydrogenase: Pgd.
  beta-D-Glucose 6-phosphate <=> D-Glucono-1,5-lactone 6-phosphate. beta-D-Glucose 6-phosphate + NAD+ <=> D-Glucono-1,5-lactone 6-phosphate + NADH + H+ (R10907, EC 1.1.1.363). Catalysed by glucose-6-phosphate 1-dehydrogenase: Zw.
  alpha-D-Glucose 6-phosphate <=> beta-D-Fructose 6-phosphate (R02740, EC 5.3.1.9). Catalysed by glucose-6-phosphate isomerase: Pgi.
  alpha-D-Glucose 6-phosphate <=> D-Fructose 6-phosphate (R13199, EC 5.3.1.9). Catalysed by glucose-6-phosphate isomerase: Pgi.
  D-Glucose 1-phosphate <=> D-Glucose 6-phosphate (R08639, EC 5.4.2.2). Catalysed by phosphoglucomutase: Pgm1.
  D-Glucose 6-phosphate <=> D-Fructose 6-phosphate (R00771, EC 5.3.1.9). Catalysed by glucose-6-phosphate isomerase: Pgi.
  D-Glucose 6-phosphate <=> 1D-myo-Inositol 3-phosphate (R07324, EC 5.5.1.4). Catalysed by myo-inositol-1-phosphate synthase: Inos (108751394).
  Starch <=> D-Glucose 1-phosphate. Starch + Orthophosphate <=> Amylose + D-Glucose 1-phosphate (R02111, EC 2.4.1.1). Catalysed by glycogen phosphorylase: Glyp (108752189); glycogen debranching enzyme: 108750030.
  Succinate <=> Succinyl-CoA. GTP + Succinate + CoA <=> GDP + Orthophosphate + Succinyl-CoA (R00432, EC 6.2.1.4). Catalysed by succinyl-CoA synthetase alpha subunit: Scsalpha1 (108757272); succinyl-CoA synthetase beta subunit: ScsbetaA (108754175).
  Succinate <=> Succinyl-CoA. ITP + Succinate + CoA <=> IDP + Orthophosphate + Succinyl-CoA (R00727, EC 6.2.1.4). Catalysed by succinyl-CoA synthetase alpha subunit: Scsalpha1; succinyl-CoA synthetase beta subunit: ScsbetaA.
  Succinate <=> Fumarate. Quinone + Succinate <=> Hydroquinone + Fumarate (R02164, EC 1.3.5.1). Catalysed by succinate dehydrogenase (ubiquinone) cytochrome b560 subunit: 108751688; succinate dehydrogenase (ubiquinone) membrane anchor subunit: SdhD (108747866).
  L-Threonine <=> Glycine. L-Threonine <=> Glycine + Acetaldehyde (R00751, EC 4.1.2.48). Catalysed by threonine aldolase: 108745518.
  L-Threonine <=> 2-Oxobutanoate. L-Threonine <=> 2-Oxobutanoate + Ammonia (R00996, EC 4.3.1.19). Catalysed by threonine dehydratase: 108745410.
  Fe-coproporphyrin III <=> Coproporphyrin III. Fe-coproporphyrin III + 2 H+ <=> Coproporphyrin III + Fe2+ (R11329, EC 4.99.1.9). Catalysed by protoporphyrin/coproporphyrin ferrochelatase: FeCH.
  Aminofructose 6-phosphate <=> Iminoerythrose 4-phosphate. Aminofructose 6-phosphate + D-Ribose 5-phosphate <=> Iminoerythrose 4-phosphate + Sedoheptulose 7-phosphate (R06590, EC 2.2.1.1). Catalysed by transketolase: 108749012.
  AMP <=> ADP. ATP + AMP <=> 2 ADP (R00127, EC 2.7.4.3). Catalysed by adenylate kinase: Ak2 (108754411).
  AMP <=> IMP. AMP + H2O <=> IMP + Ammonia (R00181, EC 3.5.4.6). Catalysed by AMP deaminase: AMPdeam (108747674).
  IMP <=> 1-(5'-Phosphoribosyl)-5-formamido-4-imidazolecarboxamide. IMP + H2O <=> 1-(5'-Phosphoribosyl)-5-formamido-4-imidazolecarboxamide (R01127, EC 3.5.4.10). Catalysed by phosphoribosylaminoimidazolecarboxamide formyltransferase / IMP cyclohydrolase: 108750449.
  Xanthosine 5'-phosphate <=> Xanthosine. Xanthosine 5'-phosphate + H2O <=> Xanthosine + Orthophosphate (R02719, EC 3.1.3.5). Catalysed by 5'-nucleotidase: Nt5b (108751730); 5'-nucleotidase: 108754004.
  Xanthosine <=> Xanthine. Xanthosine + Orthophosphate <=> Xanthine + alpha-D-Ribose 1-phosphate (R02297, EC 2.4.2.1). Catalysed by purine-nucleoside phosphorylase: 108747955.
  AMP <=> ADP. Nucleoside triphosphate + AMP <=> NDP + ADP (R00333, EC 2.7.4.10). Catalysed by nucleoside-triphosphate--adenylate kinase: Ak3 (108746694).
  L-Asparagine <=> L-Aspartate. L-Asparagine + H2O <=> L-Aspartate + Ammonia (R00485, EC 3.5.1.1). Catalysed by L-asparaginase / beta-aspartyl-peptidase: 108747182.
  L-Asparagine <=> L-Aspartate. ATP + L-Aspartate + L-Glutamine + H2O <=> AMP + Diphosphate + L-Asparagine + L-Glutamate (R00578, EC 6.3.5.4). Catalysed by asparagine synthase (glutamine-hydrolysing): AsnS (108750077).
  N-Acetylornithine <=> L-Ornithine. N-Acetylornithine + H2O <=> Acetate + L-Ornithine (R00669, EC 3.5.1.14). Catalysed by aminoacylase: 108749986.
  (S)-Lactate <=> Pyruvate. (S)-Lactate + NAD+ <=> Pyruvate + NADH + H+ (R00703, EC 1.1.1.27). Catalysed by L-lactate dehydrogenase: 108746174.
  Ethanol <=> Acetaldehyde. Ethanol + NAD+ <=> Acetaldehyde + NADH + H+ (R00754, EC 1.1.1.1). Catalysed by S-(hydroxymethyl)glutathione dehydrogenase / alcohol dehydrogenase: Fdh (108747807).
  5-Phosphoribosylamine <=> 5-Phospho-alpha-D-ribose 1-diphosphate. 5-Phosphoribosylamine + Diphosphate + L-Glutamate <=> L-Glutamine + 5-Phospho-alpha-D-ribose 1-diphosphate + H2O (R01072, EC 2.4.2.14). Catalysed by amidophosphoribosyltransferase: 108750579.
  L-Leucine <=> 4-Methyl-2-oxopentanoate. L-Leucine + 2-Oxoglutarate <=> 4-Methyl-2-oxopentanoate + L-Glutamate (R01090, EC 2.6.1.42). Catalysed by branched-chain amino acid aminotransferase: Bcat.
  Butanoyl-CoA <=> Crotonoyl-CoA. Butanoyl-CoA + FAD <=> FADH2 + Crotonoyl-CoA (R01175, EC 1.3.8.1, 1.3.8.7). Catalysed by butyryl-CoA dehydrogenase: Arc42 (108749427); acyl-CoA dehydrogenase: Mcad (108745954).
  alpha-D-Glucose <=> beta-D-Glucose (R01602, EC 5.1.3.3). Catalysed by aldose 1-epimerase: 108750117.
  beta-D-Glucose <=> beta-D-Glucose 6-phosphate. beta-D-Glucose + ADP <=> beta-D-Glucose 6-phosphate + AMP (R09086, EC 2.7.1.147). Catalysed by ADP-dependent glucokinase: 108752018.
  Bilirubin <=> Bilirubin beta-diglucuronide. 2 UDP-glucuronate + Bilirubin <=> 2 UDP + Bilirubin beta-diglucuronide (R02389, EC 2.4.1.17). Catalysed by glucuronosyltransferase: 108746714, 108747095, 108748230, 108750433, 108753813, 108754947.
  Bilirubin beta-diglucuronide <=> D-Urobilinogen. Bilirubin beta-diglucuronide + 2 H2O + 3 Reduced acceptor <=> D-Urobilinogen + 2 D-Glucuronate + 3 Acceptor (R04979, EC 3.2.1.31). Catalysed by beta-glucuronidase: 108747026.
  (S)-3-Hydroxybutanoyl-CoA <=> Crotonoyl-CoA. (S)-3-Hydroxybutanoyl-CoA <=> Crotonoyl-CoA + H2O (R03026, EC 4.2.1.17). Catalysed by enoyl-CoA hydratase: Echs1 (108750041); enoyl-CoA hydratase / long-chain 3-hydroxyacyl-CoA dehydrogenase: Mtpalpha (108753729).
  (S)-2-Methylbutanoyl-CoA <=> 2-Methylbut-2-enoyl-CoA. (S)-2-Methylbutanoyl-CoA + Acceptor <=> 2-Methylbut-2-enoyl-CoA + Reduced acceptor (R03172, EC 1.3.8.1, 1.3.8.7). Catalysed by butyryl-CoA dehydrogenase: Arc42; acyl-CoA dehydrogenase: Mcad.
  Links (S)-2-Methylbutanoyl-CoA and CoA. (S)-2-Methylbutanoyl-CoA + Enzyme N6-(dihydrolipoyl)lysine <=> CoA + [Dihydrolipoyllysine-residue (2-methylpropanoyl)transferase] S-(2-methylbutanoyl)dihydrolipoyllysine (R03174, EC 2.3.1.168). Catalysed by 2-oxoisovalerate dehydrogenase E2 component (dihydrolipoyl transacylase): Dbct (108746702).
  (2E,6E)-Farnesol <=> 2-trans,6-trans-Farnesal. (2E,6E)-Farnesol + NADP+ <=> 2-trans,6-trans-Farnesal + NADPH + H+ (R03264, EC 1.1.1.216). Catalysed by NADP+-dependent farnesol dehydrogenase: 108748328.
  5-Phosphoribosylamine <=> 5'-Phosphoribosylglycinamide. ATP + 5-Phosphoribosylamine + Glycine <=> ADP + Orthophosphate + 5'-Phosphoribosylglycinamide (R04144, EC 6.3.4.13). Catalysed by phosphoribosylamine--glycine ligase / phosphoribosylglycinamide formyltransferase / phosphoribosylformylglycinamidine cyclo-ligase: Gart (108748750).
  5'-Phosphoribosylglycinamide <=> 5'-Phosphoribosyl-N-formylglycinamide. 10-Formyltetrahydrofolate + 5'-Phosphoribosylglycinamide <=> Tetrahydrofolate + 5'-Phosphoribosyl-N-formylglycinamide (R04325, EC 2.1.2.2). Catalysed by phosphoribosylamine--glycine ligase / phosphoribosylglycinamide formyltransferase / phosphoribosylformylglycinamidine cyclo-ligase: Gart.
  5'-Phosphoribosyl-N-formylglycinamide <=> 2-(Formamido)-N1-(5'-phosphoribosyl)acetamidine. ATP + 5'-Phosphoribosyl-N-formylglycinamide + L-Glutamine + H2O <=> ADP + Orthophosphate + 2-(Formamido)-N1-(5'-phosphoribosyl)acetamidine + L-Glutamate (R04463, EC 6.3.5.3). Catalysed by phosphoribosylformylglycinamidine synthase: Pfas (108756607).
  2-(Formamido)-N1-(5'-phosphoribosyl)acetamidine <=> Aminoimidazole ribotide. ATP + 2-(Formamido)-N1-(5'-phosphoribosyl)acetamidine <=> ADP + Orthophosphate + Aminoimidazole ribotide (R04208, EC 6.3.3.1). Catalysed by phosphoribosylamine--glycine ligase / phosphoribosylglycinamide formyltransferase / phosphoribosylformylglycinamidine cyclo-ligase: Gart.
  1-(5-Phospho-D-ribosyl)-5-amino-4-imidazolecarboxylate <=> Aminoimidazole ribotide. 1-(5-Phospho-D-ribosyl)-5-amino-4-imidazolecarboxylate <=> Aminoimidazole ribotide + CO2 (R04209, EC 4.1.1.21). Catalysed by phosphoribosylaminoimidazole carboxylase / phosphoribosylaminoimidazole-succinocarboxamide synthase: Paics (108750581).
  1-(5-Phospho-D-ribosyl)-5-amino-4-imidazolecarboxylate <=> 1-(5'-Phosphoribosyl)-5-amino-4-(N-succinocarboxamide)-imidazole. ATP + 1-(5-Phospho-D-ribosyl)-5-amino-4-imidazolecarboxylate + L-Aspartate <=> ADP + Orthophosphate + 1-(5'-Phosphoribosyl)-5-amino-4-(N-succinocarboxamide)-imidazole (R04591, EC 6.3.2.6). Catalysed by phosphoribosylaminoimidazole carboxylase / phosphoribosylaminoimidazole-succinocarboxamide synthase: Paics.
  1-(5'-Phosphoribosyl)-5-amino-4-(N-succinocarboxamide)-imidazole <=> 1-(5'-Phosphoribosyl)-5-amino-4-imidazolecarboxamide. 1-(5'-Phosphoribosyl)-5-amino-4-(N-succinocarboxamide)-imidazole <=> Fumarate + 1-(5'-Phosphoribosyl)-5-amino-4-imidazolecarboxamide (R04559, EC 4.3.2.2). Catalysed by adenylosuccinate lyase: Adsl (108753487).
  1-(5'-Phosphoribosyl)-5-amino-4-imidazolecarboxamide <=> 1-(5'-Phosphoribosyl)-5-formamido-4-imidazolecarboxamide. 10-Formyltetrahydrofolate + 1-(5'-Phosphoribosyl)-5-amino-4-imidazolecarboxamide <=> Tetrahydrofolate + 1-(5'-Phosphoribosyl)-5-formamido-4-imidazolecarboxamide (R04560, EC 2.1.2.3). Catalysed by phosphoribosylaminoimidazolecarboxamide formyltransferase / IMP cyclohydrolase: 108750449.
  (2S,3S)-3-Hydroxy-2-methylbutanoyl-CoA <=> 2-Methylbut-2-enoyl-CoA. (2S,3S)-3-Hydroxy-2-methylbutanoyl-CoA <=> 2-Methylbut-2-enoyl-CoA + H2O (R04204, EC 4.2.1.17). Catalysed by enoyl-CoA hydratase: Echs1; enoyl-CoA hydratase / long-chain 3-hydroxyacyl-CoA dehydrogenase: Mtpalpha.
  alpha-D-Glucose <=> alpha-D-Glucose 6-phosphate. alpha-D-Glucose + ADP <=> alpha-D-Glucose 6-phosphate + AMP (R09085, EC 2.7.1.147). Catalysed by ADP-dependent glucokinase: 108752018.
  Very-long-chain (3R)-3-hydroxyacyl-CoA <=> Very-long-chain 3-oxoacyl-CoA. Very-long-chain (3R)-3-hydroxyacyl-CoA + NADP+ <=> Very-long-chain 3-oxoacyl-CoA + NADPH + H+ (R10826, EC 1.1.1.330). Catalysed by 17beta-estradiol 17-dehydrogenase / very-long-chain 3-oxoacyl-CoA reductase: 108750316.
  Very-long-chain trans-2,3-dehydroacyl-CoA <=> Very-long-chain acyl-CoA. Very-long-chain acyl-CoA + NADP+ <=> Very-long-chain trans-2,3-dehydroacyl-CoA + NADPH + H+ (R10828, EC 1.3.1.93). Catalysed by very-long-chain enoyl-CoA reductase: 108749425.
  UDP-glucose <=> D-Glucose 1-phosphate. UTP + D-Glucose 1-phosphate <=> Diphosphate + UDP-glucose (R00289, EC 2.7.7.9). Catalysed by UTP--glucose-1-phosphate uridylyltransferase: UGP (108752935).
  UDP-glucose <=> Amylose. UDP-glucose + Amylose <=> UDP + Amylose (R00292, EC 2.4.1.11). Catalysed by glycogen synthase: GlyS (108755185); glycogenin: Gyg (108754525).
  Sucrose <=> D-Fructose. Sucrose + H2O <=> D-Fructose + D-Glucose (R00801, EC 3.2.1.20). Catalysed by lysosomal alpha-glucosidase: 108749750.
  UDP-glucose <=> alpha,alpha'-Trehalose 6-phosphate. UDP-glucose + alpha-D-Glucose 6-phosphate <=> UDP + alpha,alpha'-Trehalose 6-phosphate (R02737, EC 2.4.1.15). Catalysed by trehalose 6-phosphate synthase/phosphatase: Tps1 (108751613).
  alpha,alpha'-Trehalose 6-phosphate <=> alpha,alpha-Trehalose. alpha,alpha'-Trehalose 6-phosphate + H2O <=> alpha,alpha-Trehalose + Orthophosphate (R02778, EC 3.1.3.12). Catalysed by trehalose 6-phosphate synthase/phosphatase: Tps1.
  (S)-3-Methyl-2-oxopentanoic acid + Enzyme N6-(lipoyl)lysine <=> [Dihydrolipoyllysine-residue (2-methylpropanoyl)transferase] S-(2-methylbutanoyl)dihydrolipoyllysine + CO2 (R04225, EC 1.2.4.4). Catalysed by 2-oxoisovalerate dehydrogenase E1 component subunit alpha: BckdhA (108752604); 2-oxoisovalerate dehydrogenase E1 component subunit beta: BckdhB (108757036).
  Enzyme N6-(dihydrolipoyl)lysine + NAD+ <=> Enzyme N6-(lipoyl)lysine + NADH + H+ (R07618, EC 1.8.1.4). Catalysed by dihydrolipoyl dehydrogenase: 108750578.

Other genes on the map:
  108745962: Golgi-resident PAP phosphatase [K15759; EC 3.1.3.7]

Name of this pathway: Biosynthesis of secondary metabolites - Trachymyrmex septentrionalis
KEGG pathway tsep01110

Modules complete in this genome:
  C10-C20 isoprenoid biosynthesis, non-plant eukaryotes (M00367)
  C5 isoprenoid biosynthesis, mevalonate pathway (M00095)
  Heme biosynthesis, animals and fungi, glycine => heme (M00868)
